One subsystem of 1798.4 (emmamglass/ProbioticsAndWomensHealth), a genome-scale metabolic model of Mycobacterium triviale: 14 reactions and 12 genes.
The model file names no subsystems; reactions are grouped by the subsystem or pathway that their identifiers have in BiGG, VMH, KEGG or MetaCyc, so a group may be only a fragment of its pathway.
The model names genes by KEGG entries, such as mkr:MKOR_10640. These are probably homologs, not this organism's own genes.

- L-Methionyl-tRNA + 10-Formyltetrahydrofolate <=> N-Formylmethionyl-tRNA + H+ + Tetrahydrofolate in the cytosol. 10-Formyltetrahydrofolate:L-methionyl-tRNA N-formyltransferase (EC 2.1.2.9), encoded by mkr:MKOR_10640 or ean:Eab7_1776.
- 2 H+ + Tetrahydrofolate + N-Formyl-GAR <=> 5-10-Methenyltetrahydrofolate + GAR + H2O in the cytosol. N2-Formyl-N1-(5-phospho-D-ribosyl)glycinamide formyltransferase (EC 2.1.2.2), encoded by mkr:MKOR_27020 or mkr:MKOR_39050 or emv:HQR01_02495.
- H+ + 10-Formyltetrahydrofolate <=> H2O + 5-10-Methenyltetrahydrofolate in the cytosol. Methenyltetrahydrofolate Cyclohydrolase (EC 3.5.4.9), encoded by mkr:MKOR_21340.
- NADPH + 5-10-Methenyltetrahydrofolate <=> NADP + 5-10-Methylenetetrahydrofolate in the cytosol. Methylenetetrahydrofolate Dehydrogenase (Nadp+) (EC 1.5.1.5), encoded by mkr:MKOR_21340.
- NADH + H+ + 5-10-Methylenetetrahydrofolate <=> 5-Methyltetrahydrofolate + NAD in the cytosol. 5-Methyltetrahydrofolate:Nad+ Oxidoreductase (EC 1.5.1.20), encoded by bbar:RHAL1_02630.
- NADPH + H+ + 5-10-Methylenetetrahydrofolate <=> NADP + 5-Methyltetrahydrofolate in the cytosol. 5,10-methylenetetrahydrofolate reductase (FADH)-(NADP) (EC 1.5.1.20), encoded by bbar:RHAL1_02630.
- Folate + 2 NADPH + 2 H+ <=> 2 NADP + Tetrahydrofolate in the cytosol. 5,6,7,8-Tetrahydrofolate:Nadp+ Oxidoreductase (EC 1.5.1.3), encoded by mkr:MKOR_15750.
- NADP + Tetrahydrofolate <=> NADPH + H+ + Dihydrofolate in the cytosol. 5,6,7,8-tetrahydrofolate:NADP+ oxidoreductase (EC 1.5.1.3), encoded by mkr:MKOR_15750.
- Dihydrofolate + NAD <=> NADH + H+ + Folate in the cytosol. Dihydrofolate:NAD+ oxidoreductase (EC 1.5.1.3), encoded by mkr:MKOR_15750.
- 2 NAD + Tetrahydrofolate <=> 2 NADH + 2 H+ + Folate in the cytosol. 5,6,7,8-Tetrahydrofolate:NAD+ oxidoreductase (EC 1.5.1.3), encoded by mkr:MKOR_15750.
- NADP + Dihydrofolate <=> NADPH + H+ + Folate in the cytosol. Dihydrofolate:NADP+ oxidoreductase (EC 1.5.1.3), encoded by mkr:MKOR_15750.
- NADH + H+ + Dihydrofolate <=> NAD + Tetrahydrofolate in the cytosol. 5,6,7,8-Tetrahydrofolate:NAD+ oxidoreductase (EC 1.5.1.3), encoded by mkr:MKOR_15750.
- 5-Formyltetrahydrofolate + ATP => ADP + Phosphate + 5-10-Methenyltetrahydrofolate in the cytosol. 5-Formyltetrahydrofolate Cyclo-Ligase (EC 6.3.3.2), encoded by lpil:LIP_0154 or mkr:MKOR_39240.
- H+ + 5-Formyltetrahydrofolate => H2O + 5-10-Methenyltetrahydrofolate in the cytosol. RXN-6321 (EC 2.1.2.10), encoded by mym:A176_000558 or mkr:MKOR_05130.

Genes: mkr:MKOR_10640, ean:Eab7_1776, mkr:MKOR_27020, mkr:MKOR_39050, emv:HQR01_02495, mkr:MKOR_15750, bbar:RHAL1_02630, mkr:MKOR_21340, lpil:LIP_0154, mkr:MKOR_39240, mym:A176_000558, mkr:MKOR_05130

Subsystem: One carbon pool by folate